Cardiolipin Biosynthesis CL(18:2(9Z,12Z)/22:5(4Z,7Z,10Z,13Z,16Z)/14:0/20:2(11Z,14Z)) (PW302243)

Organism: Mus musculus
Category: Metabolic
Propagated by homology from PW220195

Summary:
Cardiolipin (CL) is an important component of the inner mitochondrial membrane where it constitutes about 20% of the total lipid composition. It is essential for the optimal function of numerous enzymes that are involved in mitochondrial energy metabolism (Wikipedia). Cardiolipin biosynthesis occurs mainly in the mitochondria, but there also exists an alternative synthesis route for CDP-diacylglycerol that takes place in the endoplasmic reticulum. This second route may supplement this pathway. All membrane-localized enzymes are coloured dark green in the image. First, dihydroxyacetone phosphate (or glycerone phosphate) from glycolysis is used by the cytosolic enzyme glycerol-3-phosphate dehydrogenase [NAD(+)] to synthesize sn-glycerol 3-phosphate. Second, the mitochondrial outer membrane enzyme glycerol-3-phosphate acyltransferase esterifies an acyl-group to the sn-1 position of sn-glycerol 3-phosphate to form 1-acyl-sn-glycerol 3-phosphate (lysophosphatidic acid or LPA). Third, the enzyme 1-acyl-sn-glycerol-3-phosphate acyltransferase converts LPA into phosphatidic acid (PA or 1,2-diacyl-sn-glycerol 3-phosphate) by esterifying an acyl-group to the sn-2 position of the glycerol backbone. PA is then transferred to the inner mitochondrial membrane to continue cardiolipin synthesis. Fourth, magnesium-dependent phosphatidate cytidylyltransferase catalyzes the conversion of PA into CDP-diacylglycerol. Fifth, CDP-diacylglycerol--glycerol-3-phosphate 3-phosphatidyltransferase synthesizes phosphatidylglycerophosphate (PGP). Sixth, phosphatidylglycerophosphatase and protein-tyrosine phosphatase dephosphorylates PGP to form phosphatidylglycerol (PG). Last, cardiolipin synthase catalyzes the synthesis of cardiolipin by transferring a phosphatidyl group from a second CDP-diacylglycerol to PG. It requires a divalent metal cation cofactor.

Proteins:
Glycerol-3-phosphate dehydrogenase [NAD(+)], cytoplasmic (Gpd1, P13707); Glycerol-3-phosphate dehydrogenase [NAD(+)], cytoplasmic (Gpd1, Q5DTS5); 1-Acyl-sn-glycerol-3-phosphate acyltransferase epsilon (Agpat5, Q9D1E8); 1-acyl-sn-glycerol-3-phosphate acyltransferase epsilon (Agpat5, Q8CGN6); Phosphatidate cytidylyltransferase 2 (Cds2, Q99L43); Phosphatidate cytidylyltransferase 2 (Cds2, Q6NSU1); CDP-diacylglycerol--glycerol-3-phosphate 3-phosphatidyltransferase, mitochondrial (Pgs1, Q8BHF7); CDP-diacylglycerol--glycerol-3-phosphate 3-phosphatidyltransferase, mitochondrial (Pgs1, Q8R4R7); Phosphatidylglycerophosphatase and protein-tyrosine phosphatase 1 (Ptpmt1, Q66GT5); Phosphatidylglycerophosphatase and protein-tyrosine phosphatase 1 (Ptpmt1, Q9D622); Glycerol-3-phosphate acyltransferase; Cardiolipin synthase

Genes in the diagram:
Gpam, Crls1

Metabolites:
CDP-DG(18:2(9Z,12Z)/22:5(4Z,7Z,10Z,13Z,16Z)); Coenzyme A; Cytidine monophosphate; Cytidine triphosphate; Dihydroxyacetone phosphate; Glycerol 3-phosphate; Hydrogen Ion; Linoleoyl-CoA; LysoPA(18:2(9Z,12Z)/0:0); NAD; NADH; Osbondoyl-CoA; PA(18:2(9Z,12Z)/22:5(4Z,7Z,10Z,13Z,16Z)); PG(16:0/16:0); PGP(18:2(9Z,12Z)/22:5(4Z,7Z,10Z,13Z,16Z)); Phosphate; Pyrophosphate; Water

Reactions among these elements:
1. Dihydroxyacetone phosphate + NADH => Glycerol 3-phosphate + NAD; catalysed by Glycerol-3-phosphate dehydrogenase [NAD(+)], cytoplasmic (Gpd1)
2. Linoleoyl-CoA + Glycerol 3-phosphate => Coenzyme A + LysoPA(18:2(9Z,12Z)/0:0); catalysed by Glycerol-3-phosphate acyltransferase (Gpam), glycerol-3-phosphate acyltransferase
3. LysoPA(18:2(9Z,12Z)/0:0) + Osbondoyl-CoA => PA(18:2(9Z,12Z)/22:5(4Z,7Z,10Z,13Z,16Z)) + Coenzyme A; catalysed by 1-Acyl-sn-glycerol-3-phosphate acyltransferase epsilon (Agpat5)
4. Cytidine triphosphate + PA(18:2(9Z,12Z)/22:5(4Z,7Z,10Z,13Z,16Z)) => Pyrophosphate + CDP-DG(18:2(9Z,12Z)/22:5(4Z,7Z,10Z,13Z,16Z)); catalysed by Phosphatidate cytidylyltransferase 2 (Cds2)
5. CDP-DG(18:2(9Z,12Z)/22:5(4Z,7Z,10Z,13Z,16Z)) + Glycerol 3-phosphate => PGP(18:2(9Z,12Z)/22:5(4Z,7Z,10Z,13Z,16Z)) + Cytidine monophosphate; catalysed by CDP-diacylglycerol--glycerol-3-phosphate 3-phosphatidyltransferase, mitochondrial (Pgs1)